Naphthalene degradation in Escherichia coli O157 H7 EDL933
Subsystem of AGORA2 Escherichia coli O157 H7 EDL933, a genome-scale metabolic model of Escherichia coli O157 H7 EDL933, version 2.01. It holds 5 reactions and 3 genes.

reaction | equation | compartment | EC | gene rule | PMID
HSNOOX: salicylate,NADH:oxygen oxidoreductase | 4-Hydroxymethylsalicylate + 2 H+ + NADH + O2 => 4-Hydroxymethylcatechol + CO2 + H2O + NAD+ | cytosol | 1.14.13.1 | WP_000170147.1 | -
MCREAOOX: salicylate,NADH:oxygen oxidoreductase | 2 H+ + m-Cresotic acid + NADH + O2 => 4-Methylcatechol + CO2 + H2O + NAD+ | cytosol | 1.14.13.1 | WP_000170147.1 | -
NP2MSUCCS: Spore photoproduct lyase (EC 4.1.99.-) | 2-Methylnaphthalene + Fumarate => Naphthyl-2-methyl-succinic acid | cytosol | 4.1.99.- | WP_001076997.1 | -
SNCOAT: Acetyl-CoA:acetoacetyl-CoA transferase, alpha subunit (EC 2.8.3.8) | Naphthyl-2-methyl-succinic acid + Succinyl-CoA <=> Naphthyl-2-methyl-succinyl-CoA + Succinate | cytosol | 2.8.3.- | Z_RS12765 and Z_RS12765 | -
SNOOX: salicylate,NADH:oxygen oxidoreductase | 3-Methylsalicylate + 2 H+ + NADH + O2 => 3-Methylcatechol + CO2 + H2O + NAD+ | cytosol | 1.14.13.1 | WP_000170147.1 | -